D-Arginine and D-ornithine metabolism in Clostridium difficile (strain 630)
Subsystem of Path2Models BMID000000140656, a genome-scale metabolic model of Clostridium difficile (strain 630). It holds 3 reactions and 2 genes.
The model assigns no subsystems; reactions are grouped by the KEGG pathway of their KEGG reaction, so a group may be only a fragment of its pathway. Arrows are two-way because the pipeline did not curate directions.

- H(+) + NH4(+) + 2-amino-4-oxopentanoic acid zwitterion + NADPH ⇌ (2R,4S)-2,4-diazaniumylpentanoate + H2O + NADP(+) in the intracellular. D-threo-2,4-diaminopentanoate:NADP+ oxidoreductase(deaminating) (EC 1.2.1.12, 1.4.1.12), no gene assigned.
- D-ornithinium(1+) ⇌ (2R,4S)-2,4-diazaniumylpentanoate in the intracellular. D-Ornithine 4,5-aminomutase (EC 5.4.3.5), encoded by MetaCyc_GJFE_567_MONOMER or MetaCyc_GJFE_568_MONOMER.
- L-ornithinium(1+) ⇌ D-ornithinium(1+) in the intracellular. ornithine racemase (EC 5.1.1.10, 5.1.1.12, 5.1.1.9), no gene assigned.